Butanoate metabolism in Leuconostoc gelidum JB7
Subsystem of AGORA2 Leuconostoc gelidum JB7, a genome-scale metabolic model of Leuconostoc gelidum JB7, version 2.01. It holds 5 reactions and 7 genes.
Reactions are grouped by the subsystem they have in other AGORA2 strains.

1. acetolactate decarboxylase, EC 4.1.1.5
   (S)-2-Acetolactate + H+ => (R)-Acetoin + CO2  (cytoplasm)
   Genes: g.25724.CDS.1786

2. acetoin dehydrogenase complex, EC 2.3.1.190
   (R)-Acetoin + CoA + NAD+ <=> Acetaldehyde + Acetyl-CoA + H+ + NADH  (cytoplasm)
   Genes: g.25724.CDS.1130 and g.25724.CDS.1721 and unknown gene and g.25724.CDS.1439

3. R R butanediol dehydrogenase, EC 1.1.1.4
   R R 2 3 Butanediol + NAD+ <=> (R)-Acetoin + H+ + NADH  (cytoplasm)
   Genes: g.25724.CDS.36

4. (S,S)-Butane-2,3-diol:NAD+ oxidoreductase, EC 1.1.1.76
   (S,S)-2,3-Butanediol + NAD+ <=> (S)-Acetoin + H+ + NADH  (cytoplasm)
   Genes: g.25724.CDS.1036

5. succinate-semialdehyde dehydrogenase (NAD), reversible, EC 1.2.1.16, 1.2.1.24
   H2O + NAD+ + Succinic semialdehyde <=> 2 H+ + NADH + Succinate  (cytoplasm)
   Genes: g.25724.CDS.146

Genes: g.25724.CDS.1786, g.25724.CDS.1130, g.25724.CDS.1721, g.25724.CDS.1439, g.25724.CDS.36, g.25724.CDS.1036, g.25724.CDS.146